succinate fermentation to butanoate in Acidaminococcus intestini
Subsystem of Generated by homology with MetaCyc database (JunGeng/Microbiota-D3), a genome-scale metabolic model of Acidaminococcus intestini. It holds 3 reactions and 6 genes.

1. 4-hydroxybutyrate coenzyme A transferase;4-hydroxybutyrate CoA-transferase (RXN-8889)
   4-hydroxybutanoate + acetyl-CoA → 4-hydroxybutanoyl-CoA + acetate  (system)
   Genes: NQ562_RS06890 [WP_009014763.1] or NQ562_RS04280 [WP_009015216.1]

2. 4-hydroxybutanoyl-CoA dehydratase;4-hydroxybutyryl-CoA dehydratase (RXN-8890), EC 4.2.1.120
   4-hydroxybutanoyl-CoA → crotonyl-CoA + H2O  (system)
   Genes: NQ562_RS08755 [WP_009014604.1]

3. butyryl-CoA dehydrogenase;butanoyl-CoA dehydrogenase (BUTYRYL-COA-DEHYDROGENASE-RXN), EC 1.3.8.1
   butanoyl-CoA + ETF-Oxidized + H+ ⇌ crotonyl-CoA + ETF-Reduced  (system)
   Genes: NQ562_RS02325 [WP_009014884.1] or NQ562_RS02255 [WP_009014896.1] or NQ562_RS03540 [WP_009016122.1]
   Evidence: PMID 13130521, 13319294, 13130522, 7601336